blankName (saracardoso/Metabolic_Models): Peptide metabolism (part 2 of 2)
Organism: Homo sapiens
242 reactions.

reaction | equation | compartment | EC | gene rule | PMID
Metabolism (Formation/Degradation) of LysGlnPhe | 2 H2O + Lysyl-Glutaminyl-Phenylalanine -> glutamine + lysine + phenylalanine | cytosol | - | - | - Closed in the default model.
Metabolism (Formation/Degradation) of LysGluGlu | 2 H2O + Lysyl-Glutamyl-Glutamate -> 2 glutamate + lysine | cytosol | - | - | - Closed in the default model.
Metabolism (Formation/Degradation) of LysLysLys | 2 H2O + Lysyl-Lysyl-Lysine -> 3 lysine | cytosol | - | - | - Closed in the default model.
Metabolism (Formation/Degradation) of LysPheIle | 2 H2O + Lysyl-Phenylalanyl-Isoleucine -> isoleucine + lysine + phenylalanine | cytosol | - | - | - Closed in the default model.
Metabolism (Formation/Degradation) of LysTrpArg | 2 H2O + Lysyl-Tryptophanyl-Arginine -> arginine + lysine + tryptophan | cytosol | - | - | - Closed in the default model.
Metabolism (Formation/Degradation) of LystyrIle | 2 H2O + Lysyl-Tyrosyl-Isoleucine -> isoleucine + lysine + tyrosine | cytosol | - | - | - Closed in the default model.
Metabolism (Formation/Degradation) of LysValPhe | 2 H2O + Lysyl-Valyl-Phenylalanine -> lysine + phenylalanine + valine | cytosol | - | - | - Closed in the default model.
Metabolism (Formation/Degradation) of LysValTrp | 2 H2O + Lysyl-Valyl-Tryptophan -> lysine + tryptophan + valine | cytosol | - | - | - Closed in the default model.
Metabolism (Formation/Degradation) of MetArgLeu | 2 H2O + Methionyl-Arginyl-Leucine -> arginine + leucine + methionine | cytosol | - | - | - Closed in the default model.
Metabolism (Formation/Degradation) of MetAsntyr | 2 H2O + Methionyl-Asparaginyl-Tyrosine -> asparagine + methionine + tyrosine | cytosol | - | - | - Closed in the default model.
Metabolism (Formation/Degradation) of MetGlntyr | 2 H2O + Methionyl-Glutaminyl-Tyrosine -> glutamine + methionine + tyrosine | cytosol | - | - | - Closed in the default model.
Metabolism (Formation/Degradation) of MetGlyArg | 2 H2O + Methionyl-Glycyl-Arginine -> arginine + glycine + methionine | cytosol | - | - | - Closed in the default model.
Metabolism (Formation/Degradation) of MetHisLys | 2 H2O + Methionyl-Histidyl-Lysine -> histidine + lysine + methionine | cytosol | - | - | - Closed in the default model.
Metabolism (Formation/Degradation) of MetMetIle | 2 H2O + Methionyl-Methionyl-Isoleucine -> isoleucine + 2 methionine | cytosol | - | - | - Closed in the default model.
Metabolism (Formation/Degradation) of MetPheArg | 2 H2O + Methionyl-Phenylalanyl-Arginine -> arginine + methionine + phenylalanine | cytosol | - | - | - Closed in the default model.
Metabolism (Formation/Degradation) of MetTrpPhe | 2 H2O + Methionyl-Tryptophanyl-Phenylalanine -> methionine + phenylalanine + tryptophan | cytosol | - | - | - Closed in the default model.
Metabolism (Formation/Degradation) of PheAsnMet | 2 H2O + Phenylalanyl-Asparaginyl-Methionine -> asparagine + methionine + phenylalanine | cytosol | - | - | - Closed in the default model.
Metabolism (Formation/Degradation) of PheAsp | H2O + Phenylalanyl-Aspartate -> aspartate + phenylalanine | cytosol | - | - | - Closed in the default model.
Metabolism (Formation/Degradation) of PheGlnPhe | 2 H2O + Phenylalanyl-Glutaminyl-Phenylalanine -> glutamine + 2 phenylalanine | cytosol | - | - | - Closed in the default model.
Metabolism (Formation/Degradation) of PheLeu | H2O + Phenylalanyl-Leucine -> leucine + phenylalanine | cytosol | - | - | - Closed in the default model.
Metabolism (Formation/Degradation) of PheLeuAsp | 2 H2O + Phenylalanyl-Leucyl-Aspartate -> aspartate + leucine + phenylalanine | cytosol | - | - | - Closed in the default model.
Metabolism (Formation/Degradation) of PheLeuHis | 2 H2O + Phenylalanyl-Leucyl-Histidine -> histidine + leucine + phenylalanine | cytosol | - | - | - Closed in the default model.
Metabolism (Formation/Degradation) of PheLysAla | 2 H2O + Phenylalanyl-Lysyl-Alanine -> alanine + lysine + phenylalanine | cytosol | - | - | - Closed in the default model.
Metabolism (Formation/Degradation) of PheLysPro | 2 H2O + Phenylalanyl-Lysyl-Proline -> lysine + phenylalanine + proline | cytosol | - | - | - Closed in the default model.
Metabolism (Formation/Degradation) of PhePhe | H2O + Phenylalanyl-Phenylalanine -> 2 phenylalanine | cytosol | - | - | - Closed in the default model.
Metabolism (Formation/Degradation) of PhePheAsn | 2 H2O + Phenylalanyl-Phenylalaninyl-Asparagine -> asparagine + 2 phenylalanine | cytosol | - | - | - Closed in the default model.
Metabolism (Formation/Degradation) of PhePheThr | 2 H2O + Phenylalanyl-Phenylalaninyl-Threonine -> 2 phenylalanine + threonine | cytosol | - | - | - Closed in the default model.
Metabolism (Formation/Degradation) of PheProArg | 2 H2O + Phenylalanyl-Prolyl-Arginine -> arginine + phenylalanine + proline | cytosol | - | - | - Closed in the default model.
Metabolism (Formation/Degradation) of PheSerTrp | 2 H2O + Phenylalanyl-Seryl-Tryptophan -> phenylalanine + serine + tryptophan | cytosol | - | - | - Closed in the default model.
Metabolism (Formation/Degradation) of PheThrLys | 2 H2O + Phenylalanyl-Threonyl-Lysine -> lysine + phenylalanine + threonine | cytosol | - | - | - Closed in the default model.
Metabolism (Formation/Degradation) of PheTrpLeu | 2 H2O + Phenylalanyl-Tryptophanyl-Leucine -> leucine + phenylalanine + tryptophan | cytosol | - | - | - Closed in the default model.
Metabolism (Formation/Degradation) of Phetyr | H2O + Phenylalanyl-Tyrosine -> phenylalanine + tyrosine | cytosol | - | - | - Closed in the default model.
Metabolism (Formation/Degradation) of PhetyrGln | 2 H2O + Phenylalanyl-Tyrosinyl-Glutamine -> glutamine + phenylalanine + tyrosine | cytosol | - | - | - Closed in the default model.
Metabolism (Formation/Degradation) of PhetyrLys | 2 H2O + Phenylalanyl-Tyrosinyl-Lysine -> lysine + phenylalanine + tyrosine | cytosol | - | - | - Closed in the default model.
Metabolism (Formation/Degradation) of ProArgAsp | 2 H2O + Prolyl-Arginyl-Aspartate -> arginine + aspartate + proline | cytosol | - | - | - Closed in the default model.
Metabolism (Formation/Degradation) of ProArgCys | 2 H2O + Prolyl-Arginyl-Cysteine -> arginine + cysteine + proline | cytosol | - | - | - Closed in the default model.
Metabolism (Formation/Degradation) of ProAsnCys | 2 H2O + Prolyl-Asparaginyl-Cysteine -> asparagine + cysteine + proline | cytosol | - | - | - Closed in the default model.
Metabolism (Formation/Degradation) of ProCys | H2O + Prolyl-Cysteine -> cysteine + proline | cytosol | - | - | - Closed in the default model.
Metabolism (Formation/Degradation) of ProGlnPro | 2 H2O + Prolyl-Glutaminyl-Proline -> glutamine + 2 proline | cytosol | - | - | - Closed in the default model.
Metabolism (Formation/Degradation) of ProGluLys | 2 H2O + Prolyl-Glutamatsyl-Lysine -> glutamate + lysine + proline | cytosol | - | - | - Closed in the default model.
Metabolism (Formation/Degradation) of ProHis | H2O + Prolyl-Histidine -> histidine + proline | cytosol | - | - | - Closed in the default model.
Metabolism (Formation/Degradation) of ProHistyr | 2 H2O + Prolyl-Histidyl-Tyrosine -> H+ + histidine + proline + tyrosine | cytosol | - | - | - Closed in the default model.
Metabolism (Formation/Degradation) of ProLeuArg | 2 H2O + Prolyl-Leucyl-Arginine -> arginine + leucine + proline | cytosol | - | - | - Closed in the default model.
Metabolism (Formation/Degradation) of ProLysPro | 2 H2O + Prolyl-Lysyl-Proline -> lysine + 2 proline | cytosol | - | - | - Closed in the default model.
Metabolism (Formation/Degradation) of ProPhe | H2O + Prolyl-Phenylalanine -> phenylalanine + proline | cytosol | - | - | - Closed in the default model.
Metabolism (Formation/Degradation) of ProProArg | 2 H2O + Prolyl-Prolyl-Arginine -> arginine + 2 proline | cytosol | - | - | - Closed in the default model.
Metabolism (Formation/Degradation) of ProProPro | 2 H2O + Prolyl-Prolyl-Proline -> 3 proline | cytosol | - | - | - Closed in the default model.
Metabolism (Formation/Degradation) of ProTrpLys | 2 H2O + Prolyl-Tryptophanyl-Lysine -> lysine + proline + tryptophan | cytosol | - | - | - Closed in the default model.
Metabolism (Formation/Degradation) of ProTrpThr | 2 H2O + Prolyl-Tryptophanyl-Threonine -> proline + threonine + tryptophan | cytosol | - | - | - Closed in the default model.
Metabolism (Formation/Degradation) of ProValGln | 2 H2O + Prolyl-Valyl-Glutamine -> glutamine + proline + valine | cytosol | - | - | - Closed in the default model.
Metabolism (Formation/Degradation) of SerArgAla | 2 H2O + Seryl-Arginyl-Alanine -> alanine + arginine + serine | cytosol | - | - | - Closed in the default model.
Metabolism (Formation/Degradation) of SerArgTrp | 2 H2O + Seryl-Arginyl-Tryptophan -> arginine + serine + tryptophan | cytosol | - | - | - Closed in the default model.
Metabolism (Formation/Degradation) of SerCysArg | 2 H2O + Seryl-Cysteinyl-Arginine -> arginine + cysteine + serine | cytosol | - | - | - Closed in the default model.
Metabolism (Formation/Degradation) of SerGlyGlu | 2 H2O + Seryl-Glycyl-Glutamate -> glutamate + glycine + serine | cytosol | - | - | - Closed in the default model.
Metabolism (Formation/Degradation) of SerLysHis | 2 H2O + Seryl-Lysyl-Histidine -> histidine + lysine + serine | cytosol | - | - | - Closed in the default model.
Metabolism (Formation/Degradation) of SerPheLys | 2 H2O + Seryl-Phenylalanyl-Lysine -> lysine + phenylalanine + serine | cytosol | - | - | - Closed in the default model.
Metabolism (Formation/Degradation) of SerTrpHis | 2 H2O + Seryl-Tryptophanyl-Histidine -> histidine + serine + tryptophan | cytosol | - | - | - Closed in the default model.
Metabolism (Formation/Degradation) of ThrArgtyr | 2 H2O + Threonyl-Arginyl-Tyrosine -> arginine + threonine + tyrosine | cytosol | - | - | - Closed in the default model.
Metabolism (Formation/Degradation) of ThrAsntyr | 2 H2O + Threonyl-Asparaginyl-Tyrosine -> asparagine + threonine + tyrosine | cytosol | - | - | - Closed in the default model.
Metabolism (Formation/Degradation) of ThrGlnGlu | 2 H2O + Threonyl-Glutaminyl-Glutamate -> glutamate + glutamine + threonine | cytosol | - | - | - Closed in the default model.
Metabolism (Formation/Degradation) of ThrGlntyr | 2 H2O + Threonyl-Glutaminyl-Tyrosine -> glutamine + threonine + tyrosine | cytosol | - | - | - Closed in the default model.
Metabolism (Formation/Degradation) of ThrHisHis | 2 H2O + Threonyl-Histidinyl-Histidine -> 2 histidine + threonine | cytosol | - | - | - Closed in the default model.
Metabolism (Formation/Degradation) of ThrIleArg | 2 H2O + Threonyl-Isoleucyl-Arginine -> arginine + isoleucine + threonine | cytosol | - | - | - Closed in the default model.
Metabolism (Formation/Degradation) of ThrMetArg | 2 H2O + Threonyl-Methionyl-Arginine -> arginine + methionine + threonine | cytosol | - | - | - Closed in the default model.
Metabolism (Formation/Degradation) of ThrPheArg | 2 H2O + Threonyl-Phenylalanyl-Arginine -> arginine + phenylalanine + threonine | cytosol | - | - | - Closed in the default model.
Metabolism (Formation/Degradation) of ThrSerArg | 2 H2O + Threonyl-Seryl-Arginine -> arginine + serine + threonine | cytosol | - | - | - Closed in the default model.
Metabolism (Formation/Degradation) of ThrThrArg | 2 H2O + Threonyl-Threonyl-Arginine -> arginine + 2 threonine | cytosol | - | - | - Closed in the default model.
Metabolism (Formation/Degradation) of ThrtyrMet | 2 H2O + Threonyl-Tyrosyl-Methionine -> methionine + threonine + tyrosine | cytosol | - | - | - Closed in the default model.
Metabolism (Formation/Degradation) of TrpAlaPro | 2 H2O + Tryptophanyl-Alanyl-Proline -> alanine + proline + tryptophan | cytosol | - | - | - Closed in the default model.
Metabolism (Formation/Degradation) of TrpArgAla | 2 H2O + Tryptophanyl-Arginyl-Alanine -> alanine + arginine + tryptophan | cytosol | - | - | - Closed in the default model.
Metabolism (Formation/Degradation) of TrpAspAsp | 2 H2O + Tryptophanyl-Aspartyl-Aspartate -> 2 aspartate + tryptophan | cytosol | - | - | - Closed in the default model.
Metabolism (Formation/Degradation) of TrpGlnGln | 2 H2O + Tryptophanyl-Glutaminyl-Glutamine -> 2 glutamine + tryptophan | cytosol | - | - | - Closed in the default model.
Metabolism (Formation/Degradation) of TrpGluGly | 2 H2O + Tryptophanyl-Glutamyl-Glycine -> glutamate + glycine + tryptophan | cytosol | - | - | - Closed in the default model.
Metabolism (Formation/Degradation) of TrpGluLeu | 2 H2O + Tryptophanyl-Glutamyl-Leucine -> glutamate + leucine + tryptophan | cytosol | - | - | - Closed in the default model.
Metabolism (Formation/Degradation) of TrpGluPro | 2 H2O + Tryptophanyl-Glutamyl-Proline -> glutamate + proline + tryptophan | cytosol | - | - | - Closed in the default model.
Metabolism (Formation/Degradation) of TrpGlutyr | 2 H2O + Tryptophanyl-Glutamyl-Tyrosine -> glutamate + tryptophan + tyrosine | cytosol | - | - | - Closed in the default model.
Metabolism (Formation/Degradation) of TrpGlyVal | 2 H2O + Tryptophanyl-Glycyl-Valine -> glycine + tryptophan + valine | cytosol | - | - | - Closed in the default model.
Metabolism (Formation/Degradation) of TrpHisMet | 2 H2O + Tryptophanyl-Histidyl-Methionine -> histidine + methionine + tryptophan | cytosol | - | - | - Closed in the default model.
Metabolism (Formation/Degradation) of TrpIleLys | 2 H2O + Tryptophanyl-Isoleucyl-Lysine -> isoleucine + lysine + tryptophan | cytosol | - | - | - Closed in the default model.
Metabolism (Formation/Degradation) of TrpIleTrp | 2 H2O + Tryptophanyl-Isoleucyl-Tryptophan -> isoleucine + 2 tryptophan | cytosol | - | - | - Closed in the default model.
Metabolism (Formation/Degradation) of TrpLeuVal | 2 H2O + Tryptophanyl-Leucyl-Valine -> leucine + tryptophan + valine | cytosol | - | - | - Closed in the default model.
Metabolism (Formation/Degradation) of TrpLys | H2O + Tryptophanyl-Lysine -> lysine + tryptophan | cytosol | - | - | - Closed in the default model.
Metabolism (Formation/Degradation) of TrpMetArg | 2 H2O + Tryptophanyl-Methionyl-Arginine -> arginine + methionine + tryptophan | cytosol | - | - | - Closed in the default model.
Metabolism (Formation/Degradation) of TrpMetVal | 2 H2O + Tryptophanyl-Methionyl-Valine -> methionine + tryptophan + valine | cytosol | - | - | - Closed in the default model.
Metabolism (Formation/Degradation) of TrpPhe | H2O + Tryptophanyl-Phenylalanine -> phenylalanine + tryptophan | cytosol | - | - | - Closed in the default model.
Metabolism (Formation/Degradation) of TrpProLeu | 2 H2O + Tryptophanyl-Prolyl-Leucine -> leucine + proline + tryptophan | cytosol | - | - | - Closed in the default model.
Metabolism (Formation/Degradation) of TrpProVal | 2 H2O + Tryptophanyl-Prolyl-Valine -> proline + tryptophan + valine | cytosol | - | - | - Closed in the default model.
Metabolism (Formation/Degradation) of TrpSertyr | 2 H2O + Tryptophanyl-Seryl-Tyrosine -> serine + tryptophan + tyrosine | cytosol | - | - | - Closed in the default model.
Metabolism (Formation/Degradation) of TrpThrGlu | 2 H2O + Tryptophanyl-Threonyl-Glutamate -> glutamate + threonine + tryptophan | cytosol | - | - | - Closed in the default model.
Metabolism (Formation/Degradation) of TrpThrIle | 2 H2O + Tryptophanyl-Threonyl-Isoleucine -> isoleucine + threonine + tryptophan | cytosol | - | - | - Closed in the default model.
Metabolism (Formation/Degradation) of TrpThrtyr | 2 H2O + Tryptophanyl-Threonyl-Tyrosine -> threonine + tryptophan + tyrosine | cytosol | - | - | - Closed in the default model.
Metabolism (Formation/Degradation) of TrptyrGln | 2 H2O + Tryptophanyl-Tyrosyl-Glutamine -> glutamine + tryptophan + tyrosine | cytosol | - | - | - Closed in the default model.
Metabolism (Formation/Degradation) of Trptyrtyr | 2 H2O + Tryptophanyl-Tyrosyl-Tyrosine -> tryptophan + 2 tyrosine | cytosol | - | - | - Closed in the default model.
Metabolism (Formation/Degradation) of TrpValAsp | 2 H2O + Tryptophanyl-Valyl-Aspartate -> aspartate + tryptophan + valine | cytosol | - | - | - Closed in the default model.
Metabolism (Formation/Degradation) of TyrAla | H2O + Tyrosyl-Alanine -> alanine + tyrosine | cytosol | - | - | - Closed in the default model.
Metabolism (Formation/Degradation) of TyrAlaPhe | 2 H2O + Tyrosyl-Alaninyl-Phenylalanine -> alanine + phenylalanine + tyrosine | cytosol | - | - | - Closed in the default model.
Metabolism (Formation/Degradation) of TyrArgGlu | 2 H2O + Tyrosyl-Arginyl-Glutamate -> arginine + glutamate + tyrosine | cytosol | - | - | - Closed in the default model.
Metabolism (Formation/Degradation) of TyrArgSer | 2 H2O + Tyrosyl-Arginyl-Serine -> arginine + serine + tyrosine | cytosol | - | - | - Closed in the default model.
Metabolism (Formation/Degradation) of TyrAspArg | 2 H2O + Tyrosyl-Aspartyl-Arginine -> arginine + aspartate + tyrosine | cytosol | - | - | - Closed in the default model.
Metabolism (Formation/Degradation) of TyrCysGly | 2 H2O + Tyrosyl-Cysteinyl-Glycine -> cysteine + glycine + tyrosine | cytosol | - | - | - Closed in the default model.
Metabolism (Formation/Degradation) of TyrCysThr | 2 H2O + Tyrosyl-Cysteinyl-Threonine -> cysteine + threonine + tyrosine | cytosol | - | - | - Closed in the default model.
Metabolism (Formation/Degradation) of TyrGlu | H2O + Tyrosyl-Glutamate -> glutamate + tyrosine | cytosol | - | - | - Closed in the default model.
Metabolism (Formation/Degradation) of TyrLeuArg | 2 H2O + Tyrosyl-Leucyl-Arginine -> arginine + leucine + tyrosine | cytosol | - | - | - Closed in the default model.
Metabolism (Formation/Degradation) of TyrPhetyr | 2 H2O + Tyrosyl-Phenylalanyl-Tyrosine -> phenylalanine + 2 tyrosine | cytosol | - | - | - Closed in the default model.
Metabolism (Formation/Degradation) of TyrThr | H2O + Tyrosyl-Threonine -> threonine + tyrosine | cytosol | - | - | - Closed in the default model.
Metabolism (Formation/Degradation) of TyrTrpPhe | 2 H2O + Tyrosyl-Tryptophanyl-Phenylalanine -> phenylalanine + tryptophan + tyrosine | cytosol | - | - | - Closed in the default model.
Metabolism (Formation/Degradation) of Tyrtyr | H2O + Tyrosyl-Tyrosine -> 2 tyrosine | cytosol | - | - | - Closed in the default model.
Metabolism (Formation/Degradation) of TyrValMet | 2 H2O + Tyrosyl-Valyl-Methionine -> methionine + tyrosine + valine | cytosol | - | - | - Closed in the default model.
Metabolism (Formation/Degradation) of ValArgGly | 2 H2O + Valyl-Arginyl-Glycine -> arginine + glycine + valine | cytosol | - | - | - Closed in the default model.
Metabolism (Formation/Degradation) of ValHisAsn | 2 H2O + Valyl-Histidyl-Asparagine -> asparagine + histidine + valine | cytosol | - | - | - Closed in the default model.
Metabolism (Formation/Degradation) of ValLeuPhe | 2 H2O + Valyl-Leucyl-Phenylalanine -> leucine + phenylalanine + valine | cytosol | - | - | - Closed in the default model.
Metabolism (Formation/Degradation) of ValLystyr | 2 H2O + Valyl-Lysyl-Tyrosine -> lysine + tyrosine + valine | cytosol | - | - | - Closed in the default model.
Metabolism (Formation/Degradation) of ValPheArg | 2 H2O + Valyl-Phenylalanyl-Arginine -> arginine + phenylalanine + valine | cytosol | - | - | - Closed in the default model.
Metabolism (Formation/Degradation) of ValProTrp | 2 H2O + Valyl-Prolyl-Tryptophan -> proline + tryptophan + valine | cytosol | - | - | - Closed in the default model.
Metabolism (Formation/Degradation) of ValSerArg | 2 H2O + Valyl-Seryl-Arginine -> arginine + serine + valine | cytosol | - | - | - Closed in the default model.
Metabolism (Formation/Degradation) of ValTrpPhe | 2 H2O + Valyl-Tryptophanyl-Phenylalanine -> phenylalanine + tryptophan + valine | cytosol | - | - | - Closed in the default model.
Metabolism (Formation/Degradation) of ValTrpVal | 2 H2O + Valyl-Tryptophanyl-Valine -> tryptophan + 2 valine | cytosol | - | - | - Closed in the default model.
Metabolism (Formation/Degradation) of ValVal | H2O + Valyl-Valine -> 2 valine | cytosol | - | - | - Closed in the default model.
Metabolism (Formation/Degradation) of TrpGlyAsp | 2 H2O + Tryptophanyl-Glycyl-Aspartate -> aspartate + glycine + tryptophan | cytosol | - | - | - Closed in the default model.